# Chloroalkane and chloroalkene degradation - Klebsiella pneumoniae subsp. pneumoniae KPR0928
KEGG pathway kpq00625
Organism: Klebsiella pneumoniae subsp. pneumoniae KPR0928 (Prokaryotes > Bacteria > Enterobacteria > Klebsiella)
The steps and any description are KEGG's general ones. This genome's genes are matched to them by orthology.
Class: Metabolism > Xenobiotics biodegradation and metabolism

Reactions:
- trans-3-Chloro-2-propene-1-ol => trans-3-Chloroallyl aldehyde. trans-3-Chloro-2-propene-1-ol + NAD+ <=> trans-3-Chloroallyl aldehyde + NADH + H+ (R05233, EC 1.1.1.1). Catalysed by S-(hydroxymethyl)glutathione dehydrogenase / alcohol dehydrogenase: KPR0928_14455; acetaldehyde dehydrogenase / alcohol dehydrogenase: KPR0928_15705; alcohol dehydrogenase, propanol-preferring: adhP (KPR0928_13940); alcohol dehydrogenase: KPR0928_00305.
- cis-3-Chloro-2-propene-1-ol => cis-3-Chloroallyl aldehyde. cis-3-Chloro-2-propene-1-ol + NAD+ <=> cis-3-Chloroallyl aldehyde + NADH + H+ (R05234, EC 1.1.1.1). Catalysed by S-(hydroxymethyl)glutathione dehydrogenase / alcohol dehydrogenase: KPR0928_14455; acetaldehyde dehydrogenase / alcohol dehydrogenase: KPR0928_15705; alcohol dehydrogenase, propanol-preferring: adhP; alcohol dehydrogenase: KPR0928_00305.
